D-galactosamine and N-acetyl-D-galactosamine degradation in an organism or community that the file does not name
Subsystem of filtered-Reactions.tbl (DriesClose/Validation-PaRMMoSaHN), a genome-scale metabolic model of an organism or community that the file does not name. It holds 4 reactions and 6 genes.

reaction | equation | compartment | EC | gene rule | PMID
N-Acetyl-D-glucosamine-6-phosphate amidohydrolase | H2O + N-Acetyl-D-glucosamine 6-phosphate => Acetate + D-Glucosamine phosphate | cytosol | 3.5.1.25, 3.5.1.80 | BPNJPA_10840 | -
N-Acetyl-D-galactosamine 6-phosphate amidohydrolase | H2O + N-Acetyl-D-galactosamine 6-phosphate <=> Acetate + D-Galactosamine 6-phosphate | cytosol | 3.5.1.25, 3.5.1.80 | BPNJPA_10840 | -
ATP:D-tagatose-6-phosphate 1-phosphotransferase | ATP + D-Tagatose 6-phosphate => H+ + ADP + D-Tagatose 1,6-biphosphate | cytosol | 2.7.1.11 | BPNJPA_02180 or BPNJPA_02910 or BPNJPA_05900 or BPNJPA_12305 | -
D-tagatose 1,6-bisphosphate D-glyceraldehyde-3-phosphate-lyase (glycerone-phosphate-forming) | D-Tagatose 1,6-biphosphate <=> Glycerone-phosphate + Glyceraldehyde3-phosphate | cytosol | 4.1.2.40 | BPNJPA_12325 | -

Genes: BPNJPA_12325, BPNJPA_10840, BPNJPA_02180, BPNJPA_02910, BPNJPA_05900, BPNJPA_12305